A KEGG organism pathway
Organism: Campylobacter lari RM16701 (Prokaryotes > Bacteria > Campylobacterota > Campylobacter) (part 1 of 2)
Genes are placed on KEGG's reference pathway by orthology. The organism may not use every step.

Reaction sequence 1:
Step 1: Pyruvate <=> (S)-2-Acetolactate. (S)-2-Acetolactate + CO2 <=> 2 Pyruvate (R00226, EC 2.2.1.6). Catalysed by acetolactate synthase I/II/III large subunit: ilvI (UPTC16701_0821); acetolactate synthase I/III small subunit: ilvH (UPTC16701_0820).
Step 2: (S)-2-Acetolactate <=> 3-Hydroxy-3-methyl-2-oxobutanoic acid (R05071, EC 1.1.1.86). Catalysed by ketol-acid reductoisomerase: ilvC (UPTC16701_0916).
Step 3: 3-Hydroxy-3-methyl-2-oxobutanoic acid <=> (R)-2,3-Dihydroxy-3-methylbutanoate. (R)-2,3-Dihydroxy-3-methylbutanoate + NADP+ <=> 3-Hydroxy-3-methyl-2-oxobutanoic acid + NADPH + H+ (R04440, EC 1.1.1.86). Catalysed by ketol-acid reductoisomerase: ilvC.
Alternative to steps 2-3: (S)-2-Acetolactate => (R)-2,3-Dihydroxy-3-methylbutanoate. (R)-2,3-Dihydroxy-3-methylbutanoate + NADP+ <=> (S)-2-Acetolactate + NADPH + H+ (R04439, EC 1.1.1.86). Catalysed by ketol-acid reductoisomerase: ilvC.
Step 4: (R)-2,3-Dihydroxy-3-methylbutanoate <=> 3-Methyl-2-oxobutanoic acid. (R)-2,3-Dihydroxy-3-methylbutanoate <=> 3-Methyl-2-oxobutanoic acid + H2O (R04441, EC 4.2.1.9). Catalysed by dihydroxy-acid dehydratase: ilvD (UPTC16701_1509).
Step 5: 3-Methyl-2-oxobutanoic acid <=> L-Valine. L-Valine + 2-Oxoglutarate <=> 3-Methyl-2-oxobutanoic acid + L-Glutamate (R01214, EC 2.6.1.42). Catalysed by branched-chain amino acid aminotransferase: ilvE (UPTC16701_1375).
Step 6: New starting compound: 2-Oxobutanoate <=> (S)-2-Aceto-2-hydroxybutanoate. Pyruvate + 2-Oxobutanoate <=> (S)-2-Aceto-2-hydroxybutanoate + CO2 (R08648, EC 2.2.1.6). Catalysed by acetolactate synthase I/II/III large subunit: ilvI; acetolactate synthase I/III small subunit: ilvH.
Step 7: (S)-2-Aceto-2-hydroxybutanoate <=> (R)-3-Hydroxy-3-methyl-2-oxopentanoate (R05069, EC 1.1.1.86). Catalysed by ketol-acid reductoisomerase: ilvC.
Step 8: (R)-3-Hydroxy-3-methyl-2-oxopentanoate <=> (R)-2,3-Dihydroxy-3-methylpentanoate. (R)-2,3-Dihydroxy-3-methylpentanoate + NADP+ <=> (R)-3-Hydroxy-3-methyl-2-oxopentanoate + NADPH + H+ (R05068, EC 1.1.1.86). Catalysed by ketol-acid reductoisomerase: ilvC.
Step 9: (R)-2,3-Dihydroxy-3-methylpentanoate <=> (S)-3-Methyl-2-oxopentanoic acid. (R)-2,3-Dihydroxy-3-methylpentanoate <=> (S)-3-Methyl-2-oxopentanoic acid + H2O (R05070, EC 4.2.1.9). Catalysed by dihydroxy-acid dehydratase: ilvD.
Step 10: (S)-3-Methyl-2-oxopentanoic acid <=> L-Isoleucine. L-Isoleucine + 2-Oxoglutarate <=> (S)-3-Methyl-2-oxopentanoic acid + L-Glutamate (R02199, EC 2.6.1.42). Catalysed by branched-chain amino acid aminotransferase: ilvE.

Reaction sequence 2:
Step 1: 5-Phospho-alpha-D-ribose 1-diphosphate <=> 1-(5-Phospho-D-ribosyl)-ATP. 1-(5-Phospho-D-ribosyl)-ATP + Diphosphate <=> ATP + 5-Phospho-alpha-D-ribose 1-diphosphate (R01071, EC 2.4.2.17). Catalysed by ATP phosphoribosyltransferase: hisG(L) (UPTC16701_0107).
Step 2: 1-(5-Phospho-D-ribosyl)-ATP <=> Phosphoribosyl-AMP. 1-(5-Phospho-D-ribosyl)-ATP + H2O <=> Phosphoribosyl-AMP + Diphosphate (R04035, EC 3.6.1.31). Catalysed by phosphoribosyl-AMP cyclohydrolase / phosphoribosyl-ATP pyrophosphohydrolase: hisIE (UPTC16701_0113).
Step 3: Phosphoribosyl-AMP <=> 5-(5-Phospho-D-ribosylaminoformimino)-1-(5-phosphoribosyl)-imidazole-4-carboxamide. Phosphoribosyl-AMP + H2O <=> 5-(5-Phospho-D-ribosylaminoformimino)-1-(5-phosphoribosyl)-imidazole-4-carboxamide (R04037, EC 3.5.4.19). Catalysed by phosphoribosyl-AMP cyclohydrolase / phosphoribosyl-ATP pyrophosphohydrolase: hisIE.
Step 4: 5-(5-Phospho-D-ribosylaminoformimino)-1-(5-phosphoribosyl)-imidazole-4-carboxamide <=> N-(5'-Phospho-D-1'-ribulosylformimino)-5-amino-1-(5''-phospho-D-ribosyl)-4-imidazolecarboxamide (R04640, EC 5.3.1.16). Catalysed by phosphoribosylformimino-5-aminoimidazole carboxamide ribotide isomerase: hisA (UPTC16701_0111).
Step 5: N-(5'-Phospho-D-1'-ribulosylformimino)-5-amino-1-(5''-phospho-D-ribosyl)-4-imidazolecarboxamide <=> D-erythro-1-(Imidazol-4-yl)glycerol 3-phosphate. N-(5'-Phospho-D-1'-ribulosylformimino)-5-amino-1-(5''-phospho-D-ribosyl)-4-imidazolecarboxamide + L-Glutamine <=> D-erythro-1-(Imidazol-4-yl)glycerol 3-phosphate + 1-(5'-Phosphoribosyl)-5-amino-4-imidazolecarboxamide + L-Glutamate (R04558, EC 4.3.2.10). Catalysed by imidazole glycerol-phosphate synthase subunit HisF: hisF (UPTC16701_0112), UPTC16701_1296; imidazole glycerol-phosphate synthase subunit HisH: hisH (UPTC16701_0110), UPTC16701_1297.
Step 6: D-erythro-1-(Imidazol-4-yl)glycerol 3-phosphate <=> 3-(Imidazol-4-yl)-2-oxopropyl phosphate. D-erythro-1-(Imidazol-4-yl)glycerol 3-phosphate <=> 3-(Imidazol-4-yl)-2-oxopropyl phosphate + H2O (R03457, EC 4.2.1.19). Catalysed by imidazoleglycerol-phosphate dehydratase / histidinol-phosphatase: hisBJ (UPTC16701_0109).
Step 7: 3-(Imidazol-4-yl)-2-oxopropyl phosphate <=> L-Histidinol phosphate. L-Histidinol phosphate + 2-Oxoglutarate <=> 3-(Imidazol-4-yl)-2-oxopropyl phosphate + L-Glutamate (R03243, EC 2.6.1.9). Catalysed by histidinol-phosphate aminotransferase: hisC (UPTC16701_1326).
Step 8: L-Histidinol phosphate <=> L-Histidinol. L-Histidinol phosphate + H2O <=> L-Histidinol + Orthophosphate (R03013, EC 3.1.3.15). Catalysed by imidazoleglycerol-phosphate dehydratase / histidinol-phosphatase: hisBJ.
Step 9: L-Histidinol <=> L-Histidinal. L-Histidinol + NAD+ <=> L-Histidinal + NADH + H+ (R03012, EC 1.1.1.23). Catalysed by histidinol dehydrogenase: hisD (UPTC16701_0108).
Step 10: L-Histidinal <=> L-Histidine. L-Histidinal + H2O + NAD+ <=> L-Histidine + NADH + H+ (R01163, EC 1.1.1.23). Catalysed by histidinol dehydrogenase: hisD.

Reaction sequence 3:
Step 1: L-Glutamate <=> L-Glutamyl-tRNA(Glu). tRNA(Glu) + L-Glutamate + ATP <=> L-Glutamyl-tRNA(Glu) + Diphosphate + AMP (R05578, EC 6.1.1.17). Catalysed by glutamyl-tRNA synthetase: gltX2 (UPTC16701_1276).
Step 2: L-Glutamyl-tRNA(Glu) <=> (S)-4-Amino-5-oxopentanoate. L-Glutamyl-tRNA(Glu) + NADPH + H+ <=> (S)-4-Amino-5-oxopentanoate + tRNA(Glu) + NADP+ (R04109, EC 1.2.1.70). Catalysed by glutamyl-tRNA reductase: hemA (UPTC16701_0784).
Step 3: (S)-4-Amino-5-oxopentanoate <=> 5-Aminolevulinate. 5-Aminolevulinate <=> (S)-4-Amino-5-oxopentanoate (R02272, EC 5.4.3.8). Catalysed by glutamate-1-semialdehyde 2,1-aminomutase: hemL (UPTC16701_0579).
Step 4: 5-Aminolevulinate <=> Porphobilinogen. 2 5-Aminolevulinate <=> Porphobilinogen + 2 H2O (R00036, EC 4.2.1.24). Catalysed by porphobilinogen synthase: hemB (UPTC16701_1102).
Step 5: Porphobilinogen <=> Hydroxymethylbilane. 4 Porphobilinogen + H2O <=> Hydroxymethylbilane + 4 Ammonia (R00084, EC 2.5.1.61). Catalysed by hydroxymethylbilane synthase: hemC (UPTC16701_0781).
Step 6: Hydroxymethylbilane <=> Uroporphyrinogen III. Hydroxymethylbilane <=> Uroporphyrinogen III + H2O (R03165, EC 4.2.1.75). Catalysed by uroporphyrinogen-III synthase: hemD (UPTC16701_1093).
Step 7: Uroporphyrinogen III <=> Coproporphyrinogen III. Uroporphyrinogen III <=> Coproporphyrinogen III + 4 CO2 (R03197, EC 4.1.1.37). Catalysed by uroporphyrinogen decarboxylase: hemE (UPTC16701_0526).
Step 8: Coproporphyrinogen III <=> Protoporphyrinogen IX. Coproporphyrinogen III + 2 S-Adenosyl-L-methionine <=> Protoporphyrinogen IX + 2 CO2 + 2 L-Methionine + 2 5'-Deoxyadenosine (R06895, EC 1.3.98.3). Catalysed by oxygen-independent coproporphyrinogen III oxidase: hemN2 (UPTC16701_1104).
Step 9: Protoporphyrinogen IX => Protoporphyrin. Protoporphyrinogen IX + 3 Acceptor <=> Protoporphyrin + 3 Reduced acceptor (R12605, EC 1.3.99.-). Catalysed by protoporphyrinogen IX oxidase: UPTC16701_1532.
Step 10: Protoporphyrin <=> Heme. Protoporphyrin + Fe2+ <=> Heme + 2 H+ (R00310, EC 4.98.1.1). Catalysed by protoporphyrin/coproporphyrin ferrochelatase: hemH (UPTC16701_1039).

Reaction sequence 4:
Step 1: Phosphoenolpyruvate + D-Erythrose 4-phosphate <=> 2-Dehydro-3-deoxy-D-arabino-heptonate 7-phosphate. Phosphoenolpyruvate + D-Erythrose 4-phosphate + H2O <=> 2-Dehydro-3-deoxy-D-arabino-heptonate 7-phosphate + Orthophosphate (R01826, EC 2.5.1.54). Catalysed by 3-deoxy-7-phosphoheptulonate synthase: aroG (UPTC16701_0958).
Step 2: 2-Dehydro-3-deoxy-D-arabino-heptonate 7-phosphate <=> 3-Dehydroquinate. 2-Dehydro-3-deoxy-D-arabino-heptonate 7-phosphate <=> 3-Dehydroquinate + Orthophosphate (R03083, EC 4.2.3.4). Catalysed by 3-dehydroquinate synthase: aroB (UPTC16701_0710).
Step 3: 3-Dehydroquinate <=> 3-Dehydroshikimate. 3-Dehydroquinate <=> 3-Dehydroshikimate + H2O (R03084, EC 4.2.1.10). Catalysed by 3-dehydroquinate dehydratase II: aroD (UPTC16701_0237).
Step 4: 3-Dehydroshikimate <=> Shikimate. Shikimate + NADP+ <=> 3-Dehydroshikimate + NADPH + H+ (R02413, EC 1.1.1.25). Catalysed by shikimate dehydrogenase: aroE (UPTC16701_0490).
Step 5: Shikimate <=> Shikimate 3-phosphate. ATP + Shikimate <=> ADP + Shikimate 3-phosphate (R02412, EC 2.7.1.71). Catalysed by shikimate kinase: aroK (UPTC16701_0532).
Step 6: Shikimate 3-phosphate <=> 5-O-(1-Carboxyvinyl)-3-phosphoshikimate. Phosphoenolpyruvate + Shikimate 3-phosphate <=> Orthophosphate + 5-O-(1-Carboxyvinyl)-3-phosphoshikimate (R03460, EC 2.5.1.19). Catalysed by 3-phosphoshikimate 1-carboxyvinyltransferase: aroA (UPTC16701_1171).
Step 7: 5-O-(1-Carboxyvinyl)-3-phosphoshikimate <=> Chorismate. 5-O-(1-Carboxyvinyl)-3-phosphoshikimate <=> Chorismate + Orthophosphate (R01714, EC 4.2.3.5). Catalysed by chorismate synthase: aroC (UPTC16701_1460).

Reaction sequence 5:
Step 1: L-Aspartate <=> 4-Phospho-L-aspartate. ATP + L-Aspartate <=> ADP + 4-Phospho-L-aspartate (R00480, EC 2.7.2.4). Catalysed by aspartate kinase: lysC (UPTC16701_0675).
Step 2: 4-Phospho-L-aspartate <=> L-Aspartate 4-semialdehyde. L-Aspartate 4-semialdehyde + Orthophosphate + NADP+ <=> 4-Phospho-L-aspartate + NADPH + H+ (R02291, EC 1.2.1.11). Catalysed by aspartate-semialdehyde dehydrogenase: asd (UPTC16701_0524).
Step 3: L-Aspartate 4-semialdehyde <=> L-Homoserine. L-Homoserine + NAD+ <=> L-Aspartate 4-semialdehyde + NADH + H+ (R01773, EC 1.1.1.3). Catalysed by homoserine dehydrogenase: hom (UPTC16701_1385). Alternatively: L-Homoserine + NADP+ <=> L-Aspartate 4-semialdehyde + NADPH + H+ (R01775, EC 1.1.1.3). Catalysed by homoserine dehydrogenase: hom.
Step 4: L-Homoserine <=> O-Phospho-L-homoserine. ATP + L-Homoserine <=> ADP + O-Phospho-L-homoserine (R01771, EC 2.7.1.39). Catalysed by homoserine kinase: thrB (UPTC16701_0226).
Step 5: O-Phospho-L-homoserine <=> L-Threonine. O-Phospho-L-homoserine + H2O <=> L-Threonine + Orthophosphate (R01466, EC 4.2.3.1). Catalysed by threonine synthase: thrC (UPTC16701_0867).

Reaction sequence 6:
Step 1: L-Serine <=> O-Acetyl-L-serine. L-Serine + Acetyl-CoA <=> O-Acetyl-L-serine + CoA (R00586, EC 2.3.1.30). Catalysed by serine O-acetyltransferase: cysE (UPTC16701_0761).
Step 2: O-Acetyl-L-serine + Hydrogen sulfide <=> L-Cysteine. O-Acetyl-L-serine + Hydrogen sulfide <=> L-Cysteine + Acetate (R00897, EC 2.5.1.47). Catalysed by cysteine synthase: cysK (UPTC16701_1203).

Reaction sequence 7 (genes listed for only part of it):
Step 1: GTP <=> 2,5-Diamino-6-(5-phospho-D-ribosylamino)pyrimidin-4(3H)-one. GTP + 4 H2O <=> Formate + 2,5-Diamino-6-(5-phospho-D-ribosylamino)pyrimidin-4(3H)-one + 2 Orthophosphate (R00425, EC 3.5.4.25). Catalysed by GTP cyclohydrolase II: ribA (UPTC16701_1101); 3,4-dihydroxy 2-butanone 4-phosphate synthase / GTP cyclohydrolase II: ribAB (UPTC16701_0604).
Step 2: 2,5-Diamino-6-(5-phospho-D-ribosylamino)pyrimidin-4(3H)-one <=> 5-Amino-6-(5'-phosphoribosylamino)uracil. 2,5-Diamino-6-(5-phospho-D-ribosylamino)pyrimidin-4(3H)-one + H2O <=> 5-Amino-6-(5'-phosphoribosylamino)uracil + Ammonia (R03459, EC 3.5.4.26). Catalysed by diaminohydroxyphosphoribosylaminopyrimidine deaminase / 5-amino-6-(5-phosphoribosylamino)uracil reductase: ribD (UPTC16701_0234).
Step 3: 5-Amino-6-(5'-phosphoribosylamino)uracil <=> 5-Amino-6-(5'-phospho-D-ribitylamino)uracil. 5-Amino-6-(5'-phospho-D-ribitylamino)uracil + NADP+ <=> 5-Amino-6-(5'-phosphoribosylamino)uracil + NADPH + H+ (R03458, EC 1.1.1.193). Catalysed by diaminohydroxyphosphoribosylaminopyrimidine deaminase / 5-amino-6-(5-phosphoribosylamino)uracil reductase: ribD.
Step 4: 5-Amino-6-(5'-phospho-D-ribitylamino)uracil <=> 5-Amino-6-(1-D-ribitylamino)uracil. Reaction R07280. No gene is listed for this step.
Step 5: New starting compound: D-Ribulose 5-phosphate <=> L-3,4-Dihydroxybutan-2-one 4-phosphate. D-Ribulose 5-phosphate <=> L-3,4-Dihydroxybutan-2-one 4-phosphate + Formate (R07281, EC 4.1.99.12). Catalysed by 3,4-dihydroxy 2-butanone 4-phosphate synthase / GTP cyclohydrolase II: ribAB.
Step 6: 5-Amino-6-(1-D-ribitylamino)uracil + L-3,4-Dihydroxybutan-2-one 4-phosphate <=> 6,7-Dimethyl-8-(D-ribityl)lumazine. 5-Amino-6-(1-D-ribitylamino)uracil + L-3,4-Dihydroxybutan-2-one 4-phosphate <=> 6,7-Dimethyl-8-(D-ribityl)lumazine + 2 H2O + Orthophosphate (R04457, EC 2.5.1.78). Catalysed by 6,7-dimethyl-8-ribityllumazine synthase: ribH (UPTC16701_0537).
Step 7: 6,7-Dimethyl-8-(D-ribityl)lumazine <=> Riboflavin. 2 6,7-Dimethyl-8-(D-ribityl)lumazine <=> Riboflavin + 5-Amino-6-(1-D-ribitylamino)uracil (R00066, EC 2.5.1.9). Catalysed by riboflavin synthase: ribE (UPTC16701_1072).
Step 8: Riboflavin <=> FMN. ATP + Riboflavin <=> ADP + FMN (R00549, EC 2.7.1.26). Catalysed by riboflavin kinase / FMN adenylyltransferase: ribF (UPTC16701_0681).
Step 9: FMN <=> FAD. ATP + FMN <=> Diphosphate + FAD (R00161, EC 2.7.7.2). Catalysed by riboflavin kinase / FMN adenylyltransferase: ribF.

Reaction sequence 8 (genes listed for only part of it):
Step 1: D-Glyceraldehyde 3-phosphate + Pyruvate <=> 1-Deoxy-D-xylulose 5-phosphate. Pyruvate + D-Glyceraldehyde 3-phosphate <=> 1-Deoxy-D-xylulose 5-phosphate + CO2 (R05636, EC 2.2.1.7). Catalysed by 1-deoxy-D-xylulose-5-phosphate synthase: dxs (UPTC16701_1322).
Step 2: 1-Deoxy-D-xylulose 5-phosphate <=> 2-C-Methyl-D-erythritol 4-phosphate. 2-C-Methyl-D-erythritol 4-phosphate + NADP+ <=> 1-Deoxy-D-xylulose 5-phosphate + NADPH + H+ (R05688, EC 1.1.1.267). Catalysed by 1-deoxy-D-xylulose-5-phosphate reductoisomerase: dxr (UPTC16701_1501).
Step 3: 2-C-Methyl-D-erythritol 4-phosphate <=> 4-(Cytidine 5'-diphospho)-2-C-methyl-D-erythritol. 2-C-Methyl-D-erythritol 4-phosphate + CTP <=> 4-(Cytidine 5'-diphospho)-2-C-methyl-D-erythritol + Diphosphate (R05633, EC 2.7.7.60). Catalysed by 2-C-methyl-D-erythritol 4-phosphate cytidylyltransferase / 2-C-methyl-D-erythritol 2,4-cyclodiphosphate synthase: ispDF (UPTC16701_0252).
Step 4: 4-(Cytidine 5'-diphospho)-2-C-methyl-D-erythritol <=> 2-Phospho-4-(cytidine 5'-diphospho)-2-C-methyl-D-erythritol. 4-(Cytidine 5'-diphospho)-2-C-methyl-D-erythritol + ATP <=> 2-Phospho-4-(cytidine 5'-diphospho)-2-C-methyl-D-erythritol + ADP (R05634, EC 2.7.1.148). Catalysed by 4-diphosphocytidyl-2-C-methyl-D-erythritol kinase: ispE (UPTC16701_1028).
Step 5: 2-Phospho-4-(cytidine 5'-diphospho)-2-C-methyl-D-erythritol <=> 2-C-Methyl-D-erythritol 2,4-cyclodiphosphate. 2-Phospho-4-(cytidine 5'-diphospho)-2-C-methyl-D-erythritol <=> 2-C-Methyl-D-erythritol 2,4-cyclodiphosphate + CMP (R05637, EC 4.6.1.12). Catalysed by 2-C-methyl-D-erythritol 4-phosphate cytidylyltransferase / 2-C-methyl-D-erythritol 2,4-cyclodiphosphate synthase: ispDF.
Step 6: 2-C-Methyl-D-erythritol 2,4-cyclodiphosphate <=> 1-Hydroxy-2-methyl-2-butenyl 4-diphosphate. 2-C-Methyl-D-erythritol 2,4-cyclodiphosphate + 2 Reduced ferredoxin <=> 1-Hydroxy-2-methyl-2-butenyl 4-diphosphate + H2O + 2 Oxidized ferredoxin (R08689, EC 1.17.7.1). Catalysed by (E)-4-hydroxy-3-methylbut-2-enyl-diphosphate synthase: ispG (UPTC16701_1160). Alternatively: 1-Hydroxy-2-methyl-2-butenyl 4-diphosphate + H2O + Oxidized flavodoxin <=> 2-C-Methyl-D-erythritol 2,4-cyclodiphosphate + Reduced flavodoxin (R10859, EC 1.17.7.3). Catalysed by (E)-4-hydroxy-3-methylbut-2-enyl-diphosphate synthase: ispG.
Step 7: 1-Hydroxy-2-methyl-2-butenyl 4-diphosphate <=> Isopentenyl diphosphate. 1-Hydroxy-2-methyl-2-butenyl 4-diphosphate + 2 Reduced ferredoxin + 2 H+ <=> Isopentenyl diphosphate + 2 Oxidized ferredoxin + H2O (R05884, EC 1.17.7.4). Catalysed by 4-hydroxy-3-methylbut-2-en-1-yl diphosphate reductase: ispH (UPTC16701_1170).
Step 8: Isopentenyl diphosphate <=> Dimethylallyl diphosphate. Reaction R01123. No gene is listed for this step.

Reaction sequence 9 (genes listed for only part of it):
Step 1: L-Aspartate <=> 4-Phospho-L-aspartate. Reaction R00480 (lysC), as in step 1 of reaction sequence 5.
Step 2: 4-Phospho-L-aspartate <=> L-Aspartate 4-semialdehyde. Reaction R02291 (asd), as in step 2 of reaction sequence 5.
Step 3: L-Aspartate 4-semialdehyde <=> (2S,4S)-4-Hydroxy-2,3,4,5-tetrahydrodipicolinate. L-Aspartate 4-semialdehyde + Pyruvate <=> (2S,4S)-4-Hydroxy-2,3,4,5-tetrahydrodipicolinate + H2O (R10147, EC 4.3.3.7). Catalysed by 4-hydroxy-tetrahydrodipicolinate synthase: dapA (UPTC16701_0628).
Step 4: (2S,4S)-4-Hydroxy-2,3,4,5-tetrahydrodipicolinate <=> 2,3,4,5-Tetrahydrodipicolinate. 2,3,4,5-Tetrahydrodipicolinate + NAD+ + H2O <=> (2S,4S)-4-Hydroxy-2,3,4,5-tetrahydrodipicolinate + NADH + H+ (R04198, EC 1.17.1.8). Catalysed by 4-hydroxy-tetrahydrodipicolinate reductase: dapB (UPTC16701_1380). Alternatively: 2,3,4,5-Tetrahydrodipicolinate + NADP+ + H2O <=> (2S,4S)-4-Hydroxy-2,3,4,5-tetrahydrodipicolinate + NADPH + H+ (R04199, EC 1.17.1.8). Catalysed by 4-hydroxy-tetrahydrodipicolinate reductase: dapB.
Step 5: 2,3,4,5-Tetrahydrodipicolinate <=> LL-2,6-Diaminoheptanedioate. Reaction R07613. No gene is listed for this step.
Step 6: LL-2,6-Diaminoheptanedioate <=> meso-2,6-Diaminoheptanedioate (R02735, EC 5.1.1.7). Catalysed by diaminopimelate epimerase: dapF (UPTC16701_0063).
Step 7: meso-2,6-Diaminoheptanedioate <=> L-Lysine. meso-2,6-Diaminoheptanedioate <=> L-Lysine + CO2 (R00451, EC 4.1.1.20). Catalysed by diaminopimelate decarboxylase: lysA (UPTC16701_1329).

Reaction sequence 10 (genes listed for only part of it):
Step 1: Ammonia <=> L-Glutamine. ATP + L-Glutamate + Ammonia <=> ADP + Orthophosphate + L-Glutamine (R00253, EC 6.3.1.2). Catalysed by glutamine synthetase: glnA (UPTC16701_0975).
Step 2: L-Glutamine <=> Carbamoyl phosphate. 2 ATP + L-Glutamine + HCO3- + H2O <=> 2 ADP + Orthophosphate + L-Glutamate + Carbamoyl phosphate (R00575, EC 6.3.5.5). Catalysed by carbamoyl-phosphate synthase large subunit: carB (UPTC16701_1366); carbamoyl-phosphate synthase small subunit: carA (UPTC16701_0367).
Step 3: Carbamoyl phosphate <=> L-Citrulline. Reaction R01398. No gene is listed for this step.
Step 4: L-Citrulline <=> N-(L-Arginino)succinate. ATP + L-Citrulline + L-Aspartate <=> AMP + Diphosphate + N-(L-Arginino)succinate (R01954, EC 6.3.4.5). Catalysed by argininosuccinate synthase: argG (UPTC16701_0768).
Step 5: N-(L-Arginino)succinate <=> L-Arginine. N-(L-Arginino)succinate <=> Fumarate + L-Arginine (R01086, EC 4.3.2.1). Catalysed by argininosuccinate lyase: argH (UPTC16701_0282).
Step 6: L-Arginine <=> CO2 + Ammonia. Reaction R13308. No gene is listed for this step.

Reaction sequence 11:
Step 1: Dimethylallyl diphosphate + Isopentenyl diphosphate <=> Geranyl diphosphate. Dimethylallyl diphosphate + Isopentenyl diphosphate <=> Diphosphate + Geranyl diphosphate (R01658, EC 2.5.1.1). Catalysed by geranylgeranyl diphosphate synthase, type II: ispA (UPTC16701_0122).
Step 2: Geranyl diphosphate + Isopentenyl diphosphate <=> trans,trans-Farnesyl diphosphate. Geranyl diphosphate + Isopentenyl diphosphate <=> Diphosphate + trans,trans-Farnesyl diphosphate (R02003, EC 2.5.1.10). Catalysed by geranylgeranyl diphosphate synthase, type II: ispA.
Step 3: trans,trans-Farnesyl diphosphate + Isopentenyl diphosphate <=> Geranylgeranyl diphosphate. trans,trans-Farnesyl diphosphate + Isopentenyl diphosphate <=> Diphosphate + Geranylgeranyl diphosphate (R02061, EC 2.5.1.29). Catalysed by geranylgeranyl diphosphate synthase, type II: ispA.

Reaction sequence 12 (genes listed for only part of it):
Step 1: D-Glucose 1-phosphate <=> dTDP-glucose. dTTP + D-Glucose 1-phosphate <=> Diphosphate + dTDP-glucose (R02328, EC 2.7.7.24). Catalysed by glucose-1-phosphate thymidylyltransferase: UPTC16701_1227.
Step 2: dTDP-glucose <=> dTDP-4-oxo-6-deoxy-D-glucose. dTDP-glucose <=> dTDP-4-oxo-6-deoxy-D-glucose + H2O (R06513, EC 4.2.1.46). Catalysed by dTDP-glucose 4,6-dehydratase: UPTC16701_1226.
Step 3: dTDP-4-oxo-6-deoxy-D-glucose <=> dTDP-4-dehydro-beta-L-rhamnose (R06514, EC 5.1.3.13). Catalysed by dTDP-4-dehydrorhamnose 3,5-epimerase: UPTC16701_1209.
Step 4: dTDP-4-dehydro-beta-L-rhamnose <=> dTDP-L-rhamnose. Reaction R02777. No gene is listed for this step.

Further reactions:
trans-Anhydromevalonate 5-phosphate <=> Isopentenyl phosphate. trans-Anhydromevalonate 5-phosphate <=> Isopentenyl phosphate + CO2 (R12895, EC 4.1.1.126). Catalysed by flavin prenyltransferase: ubiX (UPTC16701_0756).
2-Phosphoglycolate <=> Glycolate. 2-Phosphoglycolate + H2O <=> Glycolate + Orthophosphate (R01334, EC 3.1.3.18). Catalysed by phosphoglycolate phosphatase: UPTC16701_0382, UPTC16701_0788.
Glycolate + Oxygen <=> Glyoxylate + Hydrogen peroxide (R00475, EC 1.1.3.15). Catalysed by glycolate dehydrogenase FAD-linked subunit: UPTC16701_1197; glycolate dehydrogenase iron-sulfur subunit: UPTC16701_1105.
Hydrogen peroxide <=> Oxygen. 2 Hydrogen peroxide <=> Oxygen + 2 H2O (R00009, EC 1.11.1.6). Catalysed by catalase: katA (UPTC16701_0280).
Glycine <=> L-Serine. 5,10-Methylenetetrahydrofolate + Glycine + H2O <=> Tetrahydrofolate + L-Serine (R00945, EC 2.1.2.1). Catalysed by glycine hydroxymethyltransferase: glyA (UPTC16701_0487).
Demethylmenaquinol <=> Menaquinol. Demethylmenaquinol + S-Adenosyl-L-methionine <=> Menaquinol + S-Adenosyl-L-homocysteine (R09736, EC 2.1.1.163). Catalysed by demethylmenaquinone methyltransferase / 2-methoxy-6-polyprenyl-1,4-benzoquinol methylase: ubiE (UPTC16701_1319).
4-Hydroxybenzoate + all-trans-Polyprenyl diphosphate <=> 4-Hydroxy-3-polyprenylbenzoate. all-trans-Polyprenyl diphosphate + 4-Hydroxybenzoate <=> 4-Hydroxy-3-polyprenylbenzoate + Diphosphate (R05000, EC 2.5.1.39). Catalysed by 4-hydroxybenzoate polyprenyltransferase: ubiA (UPTC16701_1400).
4-Hydroxy-3-polyprenylbenzoate <=> 2-Polyprenylphenol. 2-Polyprenylphenol + CO2 <=> 4-Hydroxy-3-polyprenylbenzoate (R04985, EC 4.1.1.98). Catalysed by 4-hydroxy-3-polyprenylbenzoate decarboxylase: menA (UPTC16701_0780); flavin prenyltransferase: ubiX.
2-Methoxy-6-all-trans-polyprenyl-1,4-benzoquinol <=> 5-Methoxy-2-methyl-3-(all-trans-polyprenyl)benzene-1,4-diol. S-Adenosyl-L-methionine + 2-Methoxy-6-all-trans-polyprenyl-1,4-benzoquinol <=> S-Adenosyl-L-homocysteine + 5-Methoxy-2-methyl-3-(all-trans-polyprenyl)benzene-1,4-diol (R09737, EC 2.1.1.201). Catalysed by demethylmenaquinone methyltransferase / 2-methoxy-6-polyprenyl-1,4-benzoquinol methylase: ubiE.
D-Mannose 6-phosphate <=> D-Mannose 1-phosphate (R01818, EC 5.4.2.8). Catalysed by phosphomannomutase / phosphoglucomutase: UPTC16701_0264.
Anthraniloyl-CoA <=> 2-Methylquinolin-4-ol. Anthraniloyl-CoA + 2 Malonyl-CoA <=> 2-Methylquinolin-4-ol + 3 CO2 + 3 CoA (R12049, EC 2.3.1.-). Catalysed by acyl carrier protein: acpP1 (UPTC16701_0293), acpP2 (UPTC16701_1289).
Indoleglycerol phosphate <=> Indole. Indoleglycerol phosphate <=> Indole + D-Glyceraldehyde 3-phosphate (R02340, EC 4.2.1.20). Catalysed by tryptophan synthase beta chain: trpB (UPTC16701_1315).
L-Methionine <=> S-Adenosyl-L-methionine. Orthophosphate + Diphosphate + S-Adenosyl-L-methionine <=> ATP + L-Methionine + H2O (R00177, EC 2.5.1.6). Catalysed by S-adenosylmethionine synthetase: metK (UPTC16701_1020).
(S)-Malate <=> Oxaloacetate. (S)-Malate + NAD+ <=> Oxaloacetate + NADH + H+ (R00342, EC 1.1.1.37). Catalysed by malate dehydrogenase: mdh (UPTC16701_0826).
1-(2-Carboxyphenylamino)-1-deoxy-D-ribulose 5-phosphate <=> Indoleglycerol phosphate. 1-(2-Carboxyphenylamino)-1-deoxy-D-ribulose 5-phosphate <=> Indoleglycerol phosphate + CO2 + H2O (R03508, EC 4.1.1.48). Catalysed by indole-3-glycerol phosphate synthase: UPTC16701_0894.
Indoleglycerol phosphate <=> L-Tryptophan. L-Serine + Indoleglycerol phosphate <=> L-Tryptophan + D-Glyceraldehyde 3-phosphate + H2O (R02722, EC 4.2.1.20). Catalysed by tryptophan synthase beta chain: trpB.
Chorismate <=> Prephenate (R01715, EC 5.4.99.5). Catalysed by chorismate mutase / prephenate dehydratase: pheA (UPTC16701_1327).
Prephenate <=> Phenylpyruvate. Prephenate <=> Phenylpyruvate + H2O + CO2 (R01373, EC 4.2.1.51). Catalysed by chorismate mutase / prephenate dehydratase: pheA.
Phenylpyruvate <=> L-Phenylalanine. L-Phenylalanine + 2-Oxoglutarate <=> Phenylpyruvate + L-Glutamate (R00694, EC 2.6.1.1, 2.6.1.9). Catalysed by aspartate aminotransferase: aspB (UPTC16701_0583); histidinol-phosphate aminotransferase: hisC.

This pathway is Biosynthesis of secondary metabolites - Campylobacter lari RM16701.
KEGG pathway clr01110
Class: Pathway map
